One subsystem of AGORA2 Streptococcus mutans TCI 51, a genome-scale metabolic model of Streptococcus mutans TCI 51, version 2.01: 9 reactions and 13 genes.

1. dCMP deaminase irreversible
   dCMP + Water + proton => dUMP + Ammonium  (cytosol)
   Genes: K55_RS0108330

2. dCTP aminohydrolase (dUMP-forming)
   dCTP + 2 Water => dUMP + Ammonium + Diphosphate  (cytosol)
   Genes: K55_RS0105070 or WP_002262221.1

3. Deoxycytidine Deaminase, EC 3.5.4.5
   Deoxycytidine + Water + proton => Deoxyuridine + Ammonium  (cytosol)
   Genes: (K55_RS0105070 or WP_002262221.1) or K55_RS0102565

4. DUTP Diphosphatase, EC 3.6.1.-, 3.6.1.23, 3.6.1.9
   dUTP + Water => dUMP + proton + Diphosphate  (cytosol)
   Genes: (WP_002262522.1 or K55_RS0101405) or (WP_002262750.1 or K55_RS0101045)

5. 5, 6-Dihydrouracil:NAD+ Oxidoreductase, EC 1.3.1.1
   5,6-dihydrouracil + Nicotinamide adenine dinucleotide => proton + Nicotinamide adenine dinucleotide - reduced + uracil  (cytosol)
   Genes: WP_002269321.1 or K55_RS0103490

6. Pyrimidine-Nucleoside Phosphorylase (Uracil), EC 2.4.2.2, 2.4.2.3
   hydrogenphosphate + Uridine <=> alpha-D-Ribose 1-phosphate + uracil  (cytosol)
   Genes: (K55_RS0105080 or WP_002262219.1) or K55_RS0109590

7. pyrimidine nucleoside phosphorylase cytosine, EC 2.4.2.2
   cytosine + alpha-D-Ribose 1-phosphate <=> Cytidine + hydrogenphosphate  (cytosol)
   Genes: WP_002262219.1 or K55_RS0105080

8. Cytidine Deaminase, EC 3.5.4.5
   Cytidine + Water + proton => Ammonium + Uridine  (cytosol)
   Genes: (K55_RS0105070 or WP_002262221.1) or K55_RS0102565

9. 5, 6-Dihydrothymine:NAD+ Oxidoreductase, EC 1.3.1.1
   proton + Nicotinamide adenine dinucleotide - reduced + Thymine => 5,6-dihydrothymine + Nicotinamide adenine dinucleotide  (cytosol)
   Genes: WP_002269321.1 or K55_RS0103490

Genes: K55_RS0105070, WP_002262221.1, K55_RS0102565, K55_RS0108330, WP_002262522.1, K55_RS0101405, WP_002262750.1, K55_RS0101045, WP_002262219.1, K55_RS0105080, K55_RS0109590, WP_002269321.1, K55_RS0103490

Subsystem: Pyrimidine catabolism